One subsystem of AGORA2 Campylobacter jejuni subsp jejuni xy259, a genome-scale metabolic model of Campylobacter jejuni subsp jejuni xy259, version 2.01: 3 reactions and 2 genes.

reaction | equation | compartment | EC | gene rule | PMID
Dimethylallyltranstransferase | Dimethylallyl diphosphate + Isopentenyl diphosphate -> Geranyl diphosphate + Diphosphate | cytosol | 2.5.1.1 | CJMHH1_RS00410 and unknown genes | -
Geranyltranstransferase | Geranyl diphosphate + Isopentenyl diphosphate -> Farnesyl diphosphate + Diphosphate | cytosol | 2.5.1.10 | (CJMHH1_RS00410 and unknown genes or CJMHH1_RS00410 | -
Farnesyltranstransferase (Trans, Trans, Cis-Geranylgeranyl Diphosphate-Generating) | Farnesyl diphosphate + Isopentenyl diphosphate -> Diphosphate + trans,trans,cis-Geranylgeranyl diphosphate | cytosol | 2.5.1.- | CJMHH1_RS03715 | -

Subsystem: Cholesterol metabolism